AGORA2 Escherichia coli STEC EH250: NAD metabolism
Organism: Escherichia coli STEC EH250
18 reactions and 16 genes.

1. L-aspartate oxidase (ASPO1), EC 1.4.3.16
   L-aspartate + Water + O2 => Hydrogen peroxide + Ammonium + Oxaloacetate  (cytosol)
   Genes: ECSTECEH250_RS09580
   MetaNetX MNXR81763

2. L-aspartate oxidase (ASPO5), EC 1.4.3.16
   L-aspartate + Fumarate => proton + Iminoaspartate + Succinate  (cytosol)

3. quinolinate synthase (QULNS), EC 4.1.99.-
   Dihydroxyacetone phosphate + Iminoaspartate => 2 Water + hydrogenphosphate + quinolinate(2-)  (cytosol)
   Genes: 754087.3.832.peg
   MetaNetX MNXR84092

4. Nicotinate-Nucleotide Diphosphorylase (Carboxylating) (NNDPR), EC 2.4.2.19
   2 proton + 5-Phospho-alpha-D-ribose 1-diphosphate + quinolinate(2-) => Carbon dioxide + Nicotinate D-ribonucleotide + Diphosphate  (cytosol)
   Genes: 754087.3.169.peg
   Rhea 12736; KEGG R03348; MetaNetX MNXR101980

5. Nicotinate-Nucleotide Adenylyltransferase (NNATr), EC 2.7.7.1, 2.7.7.18
   ATP + proton + Nicotinate D-ribonucleotide => Deamino-NAD+ + Diphosphate  (cytosol)
   Genes: 754087.3.713.peg
   Rhea 22863; KEGG R03005; MetaNetX MNXR101978

6. NAD synthase (nh3) (NADS1), EC 6.3.1.5, 6.3.5.1
   ATP + Deamino-NAD+ + Ammonium => AMP + proton + Nicotinamide adenine dinucleotide + Diphosphate  (cytosol)
   Genes: 754087.3.2199.peg
   Rhea 21191; KEGG R00189; MetaNetX MNXR101897

7. Nicotinate-nucleotide dimethylbenzimidazole phosphoribosyltransferase (NNDMBRT), EC 2.4.2.21
   5,6-Dimethylbenzimidazole + Nicotinate D-ribonucleotide => N1-(5-Phospho-alpha-D-ribosyl)-5,6-dimethylbenzimidazole + proton + Nicotinate  (cytosol)
   Genes: ECSTECEH250_RS12365
   MetaNetX MNXR3837

8. NAPRTase (NAPRT), EC 2.4.2.11
   proton + Nicotinate + 5-Phospho-alpha-D-ribose 1-diphosphate => Nicotinate D-ribonucleotide + Diphosphate  (cytosol)
   Genes: ECSTECEH250_RS18465
   MetaNetX MNXR101910

9. Nicotinate D-Ribonucleotide Phosphohydrolase (NT5C), EC 3.1.3.-, 3.1.3.5
   Water + Nicotinate D-ribonucleotide => Nicotinate D-ribonucleoside + hydrogenphosphate  (cytosol)
   Genes: ECSTECEH250_RS20795
   Rhea 30938; KEGG R03346; MetaNetX MNXR102027

10. nucleotide phosphatase (NP1_r), EC 2.4.2.1
   proton + Nicotinate + alpha-D-Ribose 1-phosphate <=> Nicotinate D-ribonucleoside + hydrogenphosphate  (cytosol)
   Genes: ECSTECEH250_RS23230
   MetaNetX MNXR3856

11. L-aspartate oxidase (ASPO6), EC 1.4.3.16
   L-aspartate + O2 => Hydrogen peroxide + proton + Iminoaspartate  (cytosol)
   Genes: 754087.3.3083.peg
   MetaNetX MNXR81767

12. NAD Kinase (NADK), EC 2.7.1.23
   ATP + Nicotinamide adenine dinucleotide => ADP + proton + Nicotinamide adenine dinucleotide phosphate  (cytosol)
   Genes: ECSTECEH250_RS09400
   Rhea 18632; KEGG R00104; MetaNetX MNXR101882

13. NAD kinase (dTTP) (NADK2), EC 2.7.1.23
   dTTP + Nicotinamide adenine dinucleotide => dTDP + proton + Nicotinamide adenine dinucleotide phosphate  (cytosol)
   Genes: ECSTECEH250_RS09400
   MetaNetX MNXR94325

14. nicotinamide-nucleotide adenylyltransferase (NMNAT), EC 2.7.7.1, 2.7.7.18
   ATP + proton + NMN => Nicotinamide adenine dinucleotide + Diphosphate  (cytosol)
   Genes: ECSTECEH250_RS23200
   Rhea 21363; KEGG R00137; MetaNetX MNXR95841

15. NMN phosphatase (NMNPH), EC 3.1.3.2
   ADP + proton + NMN => ATP + N-Ribosylnicotinamide  (cytosol)
   Genes: ECSTECEH250_RS23200
   MetaNetX MNXR4644

16. Purine-Nucleoside Phosphorylase (PNP), EC 2.4.2.-, 2.4.2.1
   hydrogenphosphate + N-Ribosylnicotinamide <=> proton + Nicotinamide + alpha-D-Ribose 1-phosphate  (cytosol)
   Genes: ECSTECEH250_RS23230
   KEGG R02294; MetaNetX MNXR103048

17. nicotinamidase (NNAM), EC 3.5.1.19
   Water + Nicotinamide => Nicotinate + Ammonium  (cytosol)
   Genes: ECSTECEH250_RS13485
   MetaNetX MNXR83458

18. NAD(P) transhydrogenase (B-specific) (THD1), EC 1.6.1.1
   Nicotinamide adenine dinucleotide + Nicotinamide adenine dinucleotide phosphate - reduced <=> Nicotinamide adenine dinucleotide - reduced + Nicotinamide adenine dinucleotide phosphate  (cytosol)
   Genes: ECSTECEH250_RS02465 or ECSTECEH250_RS14525 or ECSTECEH250_RS14530
   MetaNetX MNXR3771